Cardiolipin Biosynthesis CL(13:0/14:0/i-14:0/a-25:0) (SMP0303739)

Organism: Mus musculus
Category: Metabolite Pathway / Metabolic

Description
Cardiolipin (CL) is an important component of the inner mitochondrial membrane where it constitutes about 20% of the total lipid composition. It is essential for the optimal function of numerous enzymes that are involved in mitochondrial energy metabolism (Wikipedia). Cardiolipin biosynthesis occurs mainly in the mitochondria, but there also exists an alternative synthesis route for CDP-diacylglycerol that takes place in the endoplasmic reticulum. This second route may supplement this pathway. All membrane-localized enzymes are coloured dark green in the image. First, dihydroxyacetone phosphate (or glycerone phosphate) from glycolysis is used by the cytosolic enzyme glycerol-3-phosphate dehydrogenase [NAD(+)] to synthesize sn-glycerol 3-phosphate. Second, the mitochondrial outer membrane enzyme glycerol-3-phosphate acyltransferase esterifies an acyl-group to the sn-1 position of sn-glycerol 3-phosphate to form 1-acyl-sn-glycerol 3-phosphate (lysophosphatidic acid or LPA). Third, the enzyme 1-acyl-sn-glycerol-3-phosphate acyltransferase converts LPA into phosphatidic acid (PA or 1,2-diacyl-sn-glycerol 3-phosphate) by esterifying an acyl-group to the sn-2 position of the glycerol backbone. PA is then transferred to the inner mitochondrial membrane to continue cardiolipin synthesis. Fourth, magnesium-dependent phosphatidate cytidylyltransferase catalyzes the conversion of PA into CDP-diacylglycerol. Fifth, CDP-diacylglycerol--glycerol-3-phosphate 3-phosphatidyltransferase synthesizes phosphatidylglycerophosphate (PGP). Sixth, phosphatidylglycerophosphatase and protein-tyrosine phosphatase dephosphorylates PGP to form phosphatidylglycerol (PG). Last, cardiolipin synthase catalyzes the synthesis of cardiolipin by transferring a phosphatidyl group from a second CDP-diacylglycerol to PG. It requires a divalent metal cation cofactor.

Reactions among these elements
1. Dihydroxyacetone phosphate + NADH => Glycerol 3-phosphate + NAD; catalyst: Glycerol-3-phosphate dehydrogenase [NAD(+)], cytoplasmic (Gpd1)

Proteins
Glycerol-3-phosphate dehydrogenase [NAD(+)], cytoplasmic (Gpd1, P13707); Glycerol-3-phosphate dehydrogenase [NAD(+)], cytoplasmic (Gpd1, Q5DTS5); 1-Acyl-sn-glycerol-3-phosphate acyltransferase epsilon (Agpat5, Q9D1E8); 1-acyl-sn-glycerol-3-phosphate acyltransferase epsilon (Agpat5, Q8CGN6); Phosphatidate cytidylyltransferase 2 (Cds2, Q99L43); Phosphatidate cytidylyltransferase 2 (Cds2, Q6NSU1); CDP-diacylglycerol--glycerol-3-phosphate 3-phosphatidyltransferase, mitochondrial (Pgs1, Q8BHF7); CDP-diacylglycerol--glycerol-3-phosphate 3-phosphatidyltransferase, mitochondrial (Pgs1, Q8R4R7); Phosphatidylglycerophosphatase and protein-tyrosine phosphatase 1 (Ptpmt1, Q66GT5); Phosphatidylglycerophosphatase and protein-tyrosine phosphatase 1 (Ptpmt1, Q9D622); Glycerol-3-phosphate acyltransferase; Cardiolipin synthase

Genes in the diagram
Gpam, Crls1

Metabolites
CDP-DG(i-14:0/a-25:0); Coenzyme A; Cytidine monophosphate; Cytidine triphosphate; Dihydroxyacetone phosphate; Glycerol 3-phosphate; Hydrogen Ion; NAD; NADH; PG(16:0/16:0); Phosphate; Pyrophosphate; Tetradecanoyl-CoA ; Tridecanoyl-CoA; Water

References
PMID 3027100, PMID 3755721, PMID 3015943, PMID 1721057, PMID 16682971, PMID 16141072